# Cardiolipin Biosynthesis CL(8:0/14:0/i-20:0/a-25:0) (SMP0230488)

Organism: Homo sapiens
Category: Metabolite Pathway / Metabolic

## Reactions among these elements
1. Dihydroxyacetone phosphate + NADH => Glycerol 3-phosphate + NAD; catalysed by Glycerol-3-phosphate dehydrogenase [NAD(+)], cytoplasmic (GPD1)
2. Octanoyl-CoA + Glycerol 3-phosphate => Coenzyme A + LysoPA(8:0/0:0); catalysed by Glycerol-3-phosphate acyltransferase (GPAM)
3. LysoPA(8:0/0:0) + Tetradecanoyl-CoA  => Coenzyme A + PA(8:0/14:0); catalysed by 1-Acyl-sn-glycerol-3-phosphate acyltransferase epsilon

## Proteins
Glycerol-3-phosphate dehydrogenase [NAD(+)], cytoplasmic (GPD1, P21695); 1-Acyl-sn-glycerol-3-phosphate acyltransferase epsilon (AGPAT5, Q9NUQ2); Phosphatidate cytidylyltransferase 2 (CDS2, O95674); CDP-diacylglycerol--glycerol-3-phosphate 3-phosphatidyltransferase, mitochondrial (PGS1, Q32NB8); Phosphatidylglycerophosphatase and protein-tyrosine phosphatase 1 (PTPMT1, Q8WUK0); Cardiolipin synthase (CRLS1, Q9UJA2); Glycerol-3-phosphate acyltransferase

## Genes in the diagram
GPAM

## Metabolites
CDP-DG(i-20:0/a-25:0); Coenzyme A; Cytidine monophosphate; Cytidine triphosphate; Dihydroxyacetone phosphate; Glycerol 3-phosphate; Hydrogen Ion; LysoPA(8:0/0:0); NAD; NADH; Octanoyl-CoA; PA(8:0/14:0); PG(16:0/16:0); Phosphate; Pyrophosphate; Tetradecanoyl-CoA ; Water

## Description
Cardiolipin (CL) is an important component of the inner mitochondrial membrane where it constitutes about 20% of the total lipid composition. It is essential for the optimal function of numerous enzymes that are involved in mitochondrial energy metabolism (Wikipedia). Cardiolipin biosynthesis occurs mainly in the mitochondria, but there also exists an alternative synthesis route for CDP-diacylglycerol that takes place in the endoplasmic reticulum. This second route may supplement this pathway. All membrane-localized enzymes are coloured dark green in the image. First, dihydroxyacetone phosphate (or glycerone phosphate) from glycolysis is used by the cytosolic enzyme glycerol-3-phosphate dehydrogenase [NAD(+)] to synthesize sn-glycerol 3-phosphate. Second, the mitochondrial outer membrane enzyme glycerol-3-phosphate acyltransferase esterifies an acyl-group to the sn-1 position of sn-glycerol 3-phosphate to form 1-acyl-sn-glycerol 3-phosphate (lysophosphatidic acid or LPA). Third, the enzyme 1-acyl-sn-glycerol-3-phosphate acyltransferase converts LPA into phosphatidic acid (PA or 1,2-diacyl-sn-glycerol 3-phosphate) by esterifying an acyl-group to the sn-2 position of the glycerol backbone. PA is then transferred to the inner mitochondrial membrane to continue cardiolipin synthesis. Fourth, magnesium-dependent phosphatidate cytidylyltransferase catalyzes the conversion of PA into CDP-diacylglycerol. Fifth, CDP-diacylglycerol--glycerol-3-phosphate 3-phosphatidyltransferase synthesizes phosphatidylglycerophosphate (PGP). Sixth, phosphatidylglycerophosphatase and protein-tyrosine phosphatase dephosphorylates PGP to form phosphatidylglycerol (PG). Last, cardiolipin synthase catalyzes the synthesis of cardiolipin by transferring a phosphatidyl group from a second CDP-diacylglycerol to PG. It requires a divalent metal cation cofactor.

## References
PMID 16678169, PMID 21173190, PMID 22409430, PMID 18238778, PMID 24549054, PMID 7772607, PMID 14702039, PMID 17974005